A KEGG organism pathway
Organism: Clostridium botulinum F 230613 (Prokaryotes > Bacteria > Clostridia > Clostridium)
Genes are placed on KEGG's reference pathway by orthology. The organism may not use every step.

[Reaction sequence 1 (genes listed for only part of it)]
Step 1: D-Glucose 1-phosphate => dTDP-glucose. dTTP + D-Glucose 1-phosphate <=> Diphosphate + dTDP-glucose (R02328, EC 2.7.7.24). Catalysed by glucose-1-phosphate thymidylyltransferase: CBF_2101.
Step 2: dTDP-glucose => dTDP-4-oxo-6-deoxy-D-glucose. dTDP-glucose <=> dTDP-4-oxo-6-deoxy-D-glucose + H2O (R06513, EC 4.2.1.46). Catalysed by dTDP-glucose 4,6-dehydratase: CBF_2102.
Step 3: dTDP-4-oxo-6-deoxy-D-glucose => dTDP-4-dehydro-beta-L-rhamnose. Reaction R06514. No gene is listed for this step.
Step 4: dTDP-4-dehydro-beta-L-rhamnose => dTDP-L-rhamnose. Reaction R02777. No gene is listed for this step.

[Compounds on the reference map, across all species]
D-Glucose 1-phosphate; dTDP-4-dehydro-beta-L-rhamnose; dTDP-glucose; dTDP-6-deoxy-beta-L-talose; dTDP-L-rhamnose; dTDP-4-amino-4,6-dideoxy-D-glucose; dTDP-D-glucuronate; dTDP-3,4-dioxo-2,6-dideoxy-D-glucose; dTDP-D-fucose; dTDP-4-dimethylamino-4,6-dideoxy-5-C-methyl-D-allose; dTDP-4-oxo-5-C-methyl-L-rhamnose; dTDP-4-amino-4,6-dideoxy-5-C-methyl-D-allose; dTDP-4-oxo-6-deoxy-D-glucose; dTDP-3-oxo-6-deoxy-D-glucose; dTDP-3-oxo-4,6-dideoxy-D-glucose; dTDP-3-amino-3,4,6-trideoxy-D-glucose; dTDP-D-desosamine; dTDP-6-deoxy-D-allose; dTDP-3-methyl-4-oxo-2,6-dideoxy-L-allose; dTDP-L-mycarose; Maltol; dTDP-L-megosamine; dTDP-L-olivose; dTDP-L-oleandrose; dTDP-4-oxo-2,6-dideoxy-D-glucose; dTDP-3-amino-3,6-dideoxy-D-glucose; dTDP-4-oxo-6-deoxy-D-allose; dTDP-4-oxo-2,6-dideoxy-L-mannose; dTDP-4-oxo-2,6-dideoxy-D-allose; dTDP-D-mycaminose; dTDP-3-amino-2,3,6-trideoxy-4-keto-D-glucose; dTDP-5-dimethyl-L-lyxose; dTDP-3-oxo-2,6-dideoxy-D-glucose; dTDP-2,6-dideoxy-D-kanosamine; dTDP-D-angolosamine; dTDP-4-oxo-2,3,6-trideoxy-D-glucose; dTDP-4-amino-2,3,4,6-tetradeoxy-D-glucose; dTDP-D-forosamine; dTDP-3-methyl-4-oxo-2,6-dideoxy-D-glucose; dTDP-3-amino-3,6-dideoxy-alpha-D-galactopyranose; dTDP-3-dimethylamino-3,6-dideoxy-alpha-D-galactopyranose; dTDP-3-dehydro-6-deoxy-alpha-D-galactopyranose; dTDP-3-acetamido-3,6-dideoxy-alpha-D-galactopyranose; dTDP-alpha-D-fucofuranose; dTDP-3-O-methyl-4-oxo-2,6-dideoxy-L-mannose; dTDP-3-N,N-dimethylamino-2,3,6-trideoxy-4-keto-D-glucose; dTDP-3-N,N-dimethylamino-4-oxo-2,3,6-trideoxy-L-allose; dTDP-4-hydroxyamino-4,6-dideoxy-alpha-D-glucose; dTDP-4-deoxy-4-thio-alpha-D-digitoxose; dTDP-3-O-methyl-beta-L-rhamnose; dTDP-4-oxo-alpha-D-xylose; dTDP-4-oxo-2-deoxy-alpha-D-pentos-2-ene; dTDP-4-oxo-2-deoxy-beta-L-xylose; dTDP-4-amino-2,4-dideoxy-beta-L-xylose; dTDP-4-methylamino-2,4-dideoxy-beta-L-xylose; dTDP-4-ethylamino-3-O-methyl-2,4-dideoxy-L-threo-pentopyranose; dTDP-3-methyl-4-oxo-alpha-D-ribopyranose; dTDP-madurosamine

This pathway is Polyketide sugar unit biosynthesis - Clostridium botulinum F 230613.
KEGG pathway cbm00523
Class: Metabolism > Metabolism of terpenoids and polyketides

[Related pathways]
- Novobiocin biosynthesis; Amino sugar and nucleotide sugar metabolism; Streptomycin biosynthesis
